One subsystem of HOT1A3_NCBI_EC_numbers_nogap_model_SEED_model (wosnat/HOT1A3-model), a genome-scale metabolic model of an organism or community that the file does not name: 7 reactions and 6 genes.
The model file names no subsystems; reactions are grouped by the subsystem or pathway that their identifiers have in BiGG, VMH, KEGG or MetaCyc, so a group may be only a fragment of its pathway.

1. 2 methyl 4 amino 5 hydroxymethylpyrimidine diphosphate 4 methyl 5 2 phosphoethyl thiazole 2 methyl 4 aminopyridine 5 methenyltransferase, EC 2.5.1.3
   4-Methyl-5--2-phosphoethyl-thiazole + 4-Amino-2-methyl-5-diphosphomethylpyrimidine => PPi + Thiamine phosphate  (cytosol_0)
   Genes: ACZ81_RS00495

2. thiamin monophosphate phosphohydrolase, EC 3.1.3.-, 3.1.3.100, 3.1.3.2
   H2O + Thiamine phosphate => Phosphate + Thiamin  (cytosol_0)
   Genes: ACZ81_RS15125

3. ATP:thiamin-phosphate phosphotransferase, EC 2.7.4.16
   ATP + H+ + Thiamine phosphate => ADP + TPP  (cytosol_0)
   Genes: ACZ81_RS13015

4. L-cysteine:[ThiI] sulfurtransferase, EC 2.8.1.7
   L-Cysteine + C15811 <=> L-Alanine + C15812  (cytosol_0)
   Genes: ACZ81_RS13535

5. 1-Deoxy-D-xylulose-5-phosphate pyruvate-lyase (carboxylating), EC 2.2.1.7
   Pyruvate + H+ + Glyceraldehyde3-phosphate => CO2 + 1-deoxy-D-xylulose5-phosphate  (cytosol_0)
   Genes: ACZ81_RS13000

6. thiC gene name, EC 4.1.99.17
   S-Adenosyl-L-methionine + AIR <=> Formate + L-Methionine + H+ + CO + 4-Amino-5-phosphomethyl-2-methylpyrimidine + 5'-Deoxyadenosine  (cytosol_0)
   Genes: ACZ81_RS00500

7. thiamine phosphate diphosphorylase, EC 2.5.1.3
   2 H+ + 4-Amino-2-methyl-5-diphosphomethylpyrimidine + 2-(2-Carboxy-4-methylthiazol-5-yl)ethyl phosphate => CO2 + PPi + Thiamine phosphate  (cytosol_0)
   Genes: ACZ81_RS00495

Subsystem: Thiamine metabolism